1574262.0 (lanl/friendlyNets): Glyoxylate and dicarboxylate metabolism
Organism: Sutterella sp. KLE1602
5 reactions and 7 genes.
The model file names no subsystems; reactions are grouped by the subsystem or pathway that their identifiers have in BiGG, VMH, KEGG or MetaCyc, so a group may be only a fragment of its pathway.

1. (R)-Glycerate:NAD+ oxidoreductase (rxn01280_c0), EC 1.1.1.60
   NAD + Glycerate ⇌ Tartronate semialdehyde + NADH + H+  (cytosol)
   Genes: WP_062333711.1

2. (R)-Glycerate:NADP+ oxidoreductase (rxn01281_c0), EC 1.1.1.60
   NADP + Glycerate ⇌ NADPH + H+ + Tartronate semialdehyde  (cytosol)
   Genes: WP_062333711.1

3. (R,R)-tartrate hydro-lyase (oxaloacetate-forming) (rxn00245_c0), EC 4.2.1.32
   Tartrate → H2O + Oxaloacetate  (cytosol)
   Genes: WP_005432942.1 or WP_005432944.1

4. Formate:NAD+ oxidoreductase (rxn00371_c0), EC 1.17.1.9, 1.2.1.2
   NAD + Formate → NADH + CO2  (cytosol)
   Genes: WP_005434078.1 or WP_062332269.1

5. 2-Phosphoglycolate phosphohydrolase (rxn00980_c0), EC 3.1.3.18
   2-Phosphoglycolate + H2O → Glycolate + Phosphate  (cytosol)
   Genes: WP_005434369.1 or WP_062332257.1